Cardiolipin Biosynthesis CL(18:4(6Z,9Z,12Z,15Z)/14:0/18:4(6Z,9Z,12Z,15Z)/20:3(11Z,14Z,17Z)) (SMP0218943)

Organism: Homo sapiens
Category: Metabolic

Description
Cardiolipin (CL) is an important component of the inner mitochondrial membrane where it constitutes about 20% of the total lipid composition. It is essential for the optimal function of numerous enzymes that are involved in mitochondrial energy metabolism (Wikipedia). Cardiolipin biosynthesis occurs mainly in the mitochondria, but there also exists an alternative synthesis route for CDP-diacylglycerol that takes place in the endoplasmic reticulum. This second route may supplement this pathway. All membrane-localized enzymes are coloured dark green in the image. First, dihydroxyacetone phosphate (or glycerone phosphate) from glycolysis is used by the cytosolic enzyme glycerol-3-phosphate dehydrogenase [NAD(+)] to synthesize sn-glycerol 3-phosphate. Second, the mitochondrial outer membrane enzyme glycerol-3-phosphate acyltransferase esterifies an acyl-group to the sn-1 position of sn-glycerol 3-phosphate to form 1-acyl-sn-glycerol 3-phosphate (lysophosphatidic acid or LPA). Third, the enzyme 1-acyl-sn-glycerol-3-phosphate acyltransferase converts LPA into phosphatidic acid (PA or 1,2-diacyl-sn-glycerol 3-phosphate) by esterifying an acyl-group to the sn-2 position of the glycerol backbone. PA is then transferred to the inner mitochondrial membrane to continue cardiolipin synthesis. Fourth, magnesium-dependent phosphatidate cytidylyltransferase catalyzes the conversion of PA into CDP-diacylglycerol. Fifth, CDP-diacylglycerol--glycerol-3-phosphate 3-phosphatidyltransferase synthesizes phosphatidylglycerophosphate (PGP). Sixth, phosphatidylglycerophosphatase and protein-tyrosine phosphatase dephosphorylates PGP to form phosphatidylglycerol (PG). Last, cardiolipin synthase catalyzes the synthesis of cardiolipin by transferring a phosphatidyl group from a second CDP-diacylglycerol to PG. It requires a divalent metal cation cofactor.

References
PMID 16678169, PMID 21173190, PMID 22409430, PMID 16460752, PMID 24549054, PMID 7772607, PMID 14702039, PMID 17974005